Pathway: Cyanoamino acid metabolism - Edwardsiella sp. EA181011
KEGG pathway edw00460
Organism: Edwardsiella sp. EA181011 (Prokaryotes > Bacteria > Enterobacteria > Edwardsiella)
Projected from a reference pathway through KEGG orthologs, so not all of it need apply to this organism.
Only part of this genome's gene assignments is listed here.
Class: Metabolism > Metabolism of other amino acids

## Reactions
* L-Aspartate => L-Asparagine. ATP + L-Aspartate + Ammonia <=> AMP + Diphosphate + L-Asparagine (R00483, EC 6.3.1.1). Catalysed by aspartate--ammonia ligase: QY76_02925.
* L-Asparagine => L-Aspartate. L-Asparagine + H2O <=> L-Aspartate + Ammonia (R00485, EC 3.5.1.1). Catalysed by L-asparaginase: ansB (QY76_09425), ansA (QY76_12480).
* Dhurrin => (S)-4-Hydroxymandelonitrile. Dhurrin + H2O <=> (S)-4-Hydroxymandelonitrile + beta-D-Glucose (R10035, EC 3.2.1.21). Catalysed by beta-glucosidase: QY76_02660, QY76_05995, QY76_08505.
* Glycine <=> L-Serine. 5,10-Methylenetetrahydrofolate + Glycine + H2O <=> Tetrahydrofolate + L-Serine (R00945, EC 2.1.2.1). Catalysed by glycine hydroxymethyltransferase: QY76_06245.
* Prunasin => Mandelonitrile. Prunasin + H2O <=> Mandelonitrile + D-Glucose (R02558, EC 3.2.1.21). Catalysed by beta-glucosidase: QY76_02660, QY76_05995, QY76_08505.
* Amygdalin => Prunasin. Prunasin + D-Glucose <=> Amygdalin + H2O (R02985, EC 3.2.1.21). Catalysed by beta-glucosidase: QY76_02660, QY76_05995, QY76_08505.
* Lotaustralin => (2R)-2-Hydroxy-2-methylbutanenitrile. Lotaustralin + H2O <=> (2R)-2-Hydroxy-2-methylbutanenitrile + beta-D-Glucose (R10039, EC 3.2.1.21). Catalysed by beta-glucosidase: QY76_02660, QY76_05995, QY76_08505.
* Linamarin => Acetone cyanohydrin. Linamarin + H2O <=> Acetone cyanohydrin + beta-D-Glucose (R10040, EC 3.2.1.21). Catalysed by beta-glucosidase: QY76_02660, QY76_05995, QY76_08505.
